407148.6 (emmamglass/Bacterial_Pathogens_GENRE_Database): Vitamin B6 metabolism
Organism: Campylobacter jejuni subsp. jejuni 81116
9 reactions and 6 genes.
The model file names no subsystems; reactions are grouped by the subsystem or pathway that their identifiers have in BiGG, VMH, KEGG or MetaCyc, so a group may be only a fragment of its pathway.
Identifiers like cju:C8J_0303 are KEGG genes, often of other species, which seem to stand in for this genome's matching genes.

reaction | equation | compartment | EC | gene rule | PMID
O-Phospho-4-hydroxy-L-threonine:2-oxoglutarate aminotransferase | 4-(Phosphonooxy)-threonine + 2-Oxoglutarate <-> 2-Oxo-3-hydroxy-4-phosphobutanoate + L-Glutamate | cytosol | 2.6.1.52 | cju:C8J_0303 | -
NAD-dependent threonine 4-phosphate dehydrogenase | NAD + 4-(Phosphonooxy)-threonine <-> 2-Amino-3-oxo-4-phosphonooxybutyrate + NADH + H+ | cytosol | 1.1.1.262 | cju:C8J_1182 or rhj:HZY79_12550 | -
rxn05116 | H+ + 2-Amino-3-oxo-4-phosphonooxybutyrate -> 3-Amino-2-oxopropyl phosphate + CO2 | cytosol | - | cju:C8J_1182 or rhj:HZY79_12550 | -
pyridoxine 5'-phosphate synthase | 1-deoxy-D-xylulose5-phosphate + 3-Amino-2-oxopropyl phosphate -> Pyridoxine phosphate + 2 H2O + Phosphate + H+ | cytosol | 2.6.99.2 | cju:C8J_1181 | -
2.7.1.35 (Plastidal) | Pyridoxol + ATP <-> ADP + H+ + Pyridoxine phosphate | cytosol | 2.7.1.-, 2.7.1.35 | rsk:RSKD131_0231 | -
O-Phospho-4-hydroxy-L-threonine phospho-lyase (adding water) | H2O + 4-(Phosphonooxy)-threonine -> 4-Hydroxy-L-threonine + Phosphate | cytosol | 4.2.3.1 | cju:C8J_0763 | -
2.7.1.35 (Plastidal) | PM + ATP <-> Pyridoxamine phosphate + ADP + H+ | cytosol | 2.7.1.35 | rsk:RSKD131_0231 | -
Pyridoxine:NADP+ 4-oxidoreductase | Pyridoxol + NADP <-> NADPH + H+ + Pyridoxal | cytosol | 1.1.1.65 | - | -
Rxnbwi-11.D | Pyridoxal + ATP <-> Pyridoxal phosphate + ADP + H+ | cytosol | 2.7.1.35 | rsk:RSKD131_0231 | -